Pflur (auz107/DS_Lab): Transport
Organism: an organism or community that the file does not name
126 reactions and 279 genes.

1. 2-ketogluconate transporter (MTRXN_36)
   2-dehydro-D-gluconate [extracellular] => 2-dehydro-D-gluconate [cytoplasm]
   Genes: 1_PFLU2713

2. SSuABC; alkanesulfonate ABC transport (MTRXN_82)
   2-hydroxyethanesulfonate [extracellular] + ATP [cytoplasm] => 2-hydroxyethanesulfonate [cytoplasm] + ADP [cytoplasm] + phosphate [cytoplasm]
   Genes: 1_PFLU5854 and 1_PFLU5855 and 1_PFLU5857

3. MhpT; phenylpropionate transport__putative 3-phenylpropionate permease (MTRXN_17__ENZRXN3EM_1038)
   3-phenylpropionate [extracellular] => 3-phenylpropionate [cytoplasm]
   Genes: (1_PFLU3303) or (1_PFLU4337)

4. GABA permease__GABA permease (ENZRXN3EM_1659__ENZRXN3EM_162)
   4-aminobutyrate [extracellular] => 4-aminobutyrate [cytoplasm]
   Genes: (1_PFLU0315) or (1_PFLU2264)

5. DctA; citrate and C4-dicarboxylic acids transport protein (DAACS family)__DctA2; citrate and C4-dicarboxylic acids transport protein (DAACS family) (MTRXN_78__MTRXN_79)
   acetate [extracellular] => acetate [cytoplasm]
   Genes: (1_PFLU4717) or (1_PFLU3500)

6. alpha-ketoglutarate permease__alpha-ketoglutarate permease (ENZRXN3EM_128__ENZRXN3EM_1505)
   alpha-ketoglutarate [extracellular] => alpha-ketoglutarate [cytoplasm]
   Genes: (1_PFLU1368) or (1_PFLU4955)

7. putative ammonia transport-related membrane protein__putative ammonium transport membrane protein__putative ammonium transport-related membrane protein (ENZRXN3EM_137__ENZRXN3EM_1538__ENZRXN3EM_168)
   ammonia [extracellular] => ammonia [cytoplasm]
   Genes: (1_PFLU1747) or (1_PFLU5952) or (1_PFLU2327)

8. FecBCDE; iron (III) dicitrate transport via ABC system (MTRXN_49)
   ATP [cytoplasm] + 2 citrate [extracellular] + Fe3+ [extracellular] => ADP [cytoplasm] + 2 citrate [cytoplasm] + Fe3+ [cytoplasm] + phosphate [cytoplasm]
   Genes: 1_PFLU4088 and 1_PFLU4089 and 1_PFLU4090 and 1_PFLU4091

9. choline ABC transport system__high-affinity choline ABC transport system, membrane protein (ENZRXN3EM_1636__ENZRXN3EM_1527)
   ATP [cytoplasm] + choline [extracellular] => ADP [cytoplasm] + choline [cytoplasm] + phosphate [cytoplasm]
   Genes: (1_PFLU0812 and 1_PFLU0813 and 1_PFLU0814 and 1_PFLU0815) or (1_PFLU5683)

10. L-/D-cysteine ABC transport (MTRXN_3)
   ATP [cytoplasm] + D-cysteine [extracellular] => ADP [cytoplasm] + D-cysteine [cytoplasm] + phosphate [cytoplasm]
   Genes: 1_PFLU0246 and 1_PFLU0245 and 1_PFLU0244

11. D-methionine ABC transporter__MetI; methionine (L and D) transporter (ENZRXN3EM_4729__MTRXN_2)
   ATP [cytoplasm] + D-methionine [extracellular] => ADP [cytoplasm] + D-methionine [cytoplasm] + phosphate [cytoplasm]
   Genes: (1_PFLU0068 and 1_PFLU0069 and 1_PFLU0070) or (1_PFLU0239 and 1_PFLU0238 and 1_PFLU0237)

12. FbpAB; iron (II) transport via ABC system__Fe2+ transport via ABC (MTRXN_50__MTRXN_51)
   ATP [cytoplasm] + Fe2+ [extracellular] => ADP [cytoplasm] + Fe2+ [cytoplasm] + phosphate [cytoplasm]
   Genes: (1_PFLU0527 and 1_PFLU0528) or (1_PFLU0590 and 1_PFLU0591 and 1_PFLU0592)

13. Branched-chain LivI / Bra ABC transporter system (MTRXN_34)
   ATP [cytoplasm] + L-alanine [extracellular] => ADP [cytoplasm] + L-alanine [cytoplasm] + phosphate [cytoplasm]
   Genes: 1_PFLU1346 and 1_PFLU1342 and 1_PFLU1343 and 1_PFLU1344 and 1_PFLU1345

14. ENZRXN3EM-4704 (ENZRXN3EM_4704)
   ATP [cytoplasm] + L-arabinose [extracellular] => ADP [cytoplasm] + L-arabinose [cytoplasm] + phosphate [cytoplasm]
   Genes: 1_PFLU4684 and 1_PFLU4682 and 1_PFLU4683

15. arginine/ornithine ABC transport system (ENZRXN3EM_1518)
   ATP [cytoplasm] + L-arginine [extracellular] => ADP [cytoplasm] + L-arginine [cytoplasm] + phosphate [cytoplasm]
   Genes: 1_PFLU1307 and 1_PFLU1308

16. arginine/ornithine antiporter (ENZRXN3EM_1503)
   L-arginine [extracellular] + L-ornithine [cytoplasm] <=> L-arginine [cytoplasm] + L-ornithine [extracellular]
   Genes: 1_PFLU4890

17. arginine/ornithine ABC transport system (ENZRXN3EM_1516)
   ATP [cytoplasm] + L-ornithine [extracellular] => ADP [cytoplasm] + L-ornithine [cytoplasm] + phosphate [cytoplasm]
   Genes: 1_PFLU1307 and 1_PFLU1308

18. choline/carnitine/glycine betaine ABC transport system (MTRXN_63)
   ATP [cytoplasm] + L-carnitine [extracellular] => ADP [cytoplasm] + L-carnitine [cytoplasm] + phosphate [cytoplasm]
   Genes: 1_PFLU0812 and 1_PFLU0813 and 1_PFLU0814 and 1_PFLU0815

19. L-/D-cysteine ABC transport (MTRXN_4)
   ATP [cytoplasm] + L-cysteine [extracellular] => ADP [cytoplasm] + L-cysteine [cytoplasm] + phosphate [cytoplasm]
   Genes: 1_PFLU0246 and 1_PFLU0245 and 1_PFLU0244

20. glutamate/glutamine ABC transport system__glutamate ABC transport system__Aap; general amino acid ABC transporter (ENZRXN3EM_61__ENZRXN3EM_4724__MTRXN_64), EC 3.6.3.21
   ATP [cytoplasm] + L-glutamate [extracellular] => ADP [cytoplasm] + L-glutamate [cytoplasm] + phosphate [cytoplasm]
   Genes: (1_PFLU0229 and 1_PFLU0227 and 1_PFLU0228 and 1_PFLU0230) or (1_PFLU1139 and 1_PFLU1136 and 1_PFLU1137 and 1_PFLU1138) or (1_PFLU1000 and 1_PFLU1001 and 1_PFLU1002 and 1_PFLU1003)

21. putative glutamine ABC transporter__glutamate/glutamine ABC transport system (ENZRXN3EM_591__MTRXN_1), EC 3.6.3.21
   ATP [cytoplasm] + L-glutamine [extracellular] => ADP [cytoplasm] + L-glutamine [cytoplasm] + phosphate [cytoplasm]
   Genes: (1_PFLU3584 and 1_PFLU3582 and 1_PFLU3583) or (1_PFLU0229 and 1_PFLU0227 and 1_PFLU0228 and 1_PFLU0230)

22. histidine ABC transport__Histidine ABC transporter__putative histidine ABC transport system, membrane protein__Histidine transport ABC__Aap; general amino acid ABC transporter (ENZRXN3EM_1446__ENZRXN3EM_1523__ENZRXN3EM_4702__ENZRXN3EM_4715__MTRXN_65), EC 3.6.3.21
   ATP [cytoplasm] + L-histidine [extracellular] => ADP [cytoplasm] + L-histidine [cytoplasm] + phosphate [cytoplasm]
   Genes: (1_PFLU4761 and 1_PFLU4763 and 1_PFLU4764 and 1_PFLU4765) or (1_PFLU5633 and 1_PFLU5634 and 1_PFLU5635 and 1_PFLU5636) or (1_PFLU0363 and 1_PFLU0362 and 1_PFLU0364 and 1_PFLU0365 and 1_PFLU0368) or (1_PFLU0314 and 1_PFLU0313 and 1_PFLU0311 and 1_PFLU0312) or (1_PFLU1000 and 1_PFLU1001 and 1_PFLU1002 and 1_PFLU1003)

23. Branched-chain LivI / Bra ABC transporter system__high-affinity branched-chain amino acid transport system__high-affinity branched-chain amino acid transport system__putative branched-chain amino acid ABC transport system__putative branched-chain amino acid ABC transporter, periplasmic amino acid- binding protein__Aap; general amino acid ABC transporter (MTRXN_6__ENZRXN3EM_106__ENZRXN3EM_93__MTRXN_20__MTRXN_15__MTRXN_66)
   ATP [cytoplasm] + L-isoleucine [extracellular] => ADP [cytoplasm] + L-isoleucine [cytoplasm] + phosphate [cytoplasm]
   Genes: (1_PFLU1346 and 1_PFLU1342 and 1_PFLU1343 and 1_PFLU1344 and 1_PFLU1345) or (1_PFLU0588 and 1_PFLU0584 and 1_PFLU0585 and 1_PFLU0586 and 1_PFLU0587) or (1_PFLU0554 and 1_PFLU0553 and 1_PFLU0551 and 1_PFLU0552 and 1_PFLU0555 and 1_PFLU0556) or (1_PFLU3855 and 1_PFLU3853 and 1_PFLU3852 and 1_PFLU3854 and 1_PFLU3856) or (1_PFLU3423 and 1_PFLU3421 and 1_PFLU3420 and 1_PFLU3422) or (1_PFLU1000 and 1_PFLU1001 and 1_PFLU1002 and 1_PFLU1003)

24. Branched-chain LivI / Bra ABC transporter system__high-affinity branched-chain amino acid transport system__high-affinity branched-chain amino acid transport system__putative branched-chain amino acid ABC transport system__High-affinity branched-chain amino acid transporter__branched-chain amino acid transport system II carrier protein__Aap; general amino acid ABC transporter (ENZRXN3EM_4709__ENZRXN3EM_103__ENZRXN3EM_77__ENZRXN3EM_4706__ENZRXN3EM_4708__MTRXN_67)
   ATP [cytoplasm] + L-leucine [extracellular] => ADP [cytoplasm] + L-leucine [cytoplasm] + phosphate [cytoplasm]
   Genes: (1_PFLU1346 and 1_PFLU1342 and 1_PFLU1343 and 1_PFLU1344 and 1_PFLU1345) or (1_PFLU0588 and 1_PFLU0584 and 1_PFLU0585 and 1_PFLU0586 and 1_PFLU0587) or (1_PFLU0554 and 1_PFLU0553 and 1_PFLU0551 and 1_PFLU0552 and 1_PFLU0555 and 1_PFLU0556) or (1_PFLU3855 and 1_PFLU3853 and 1_PFLU3852 and 1_PFLU3854 and 1_PFLU3856) or (1_PFLU3423 and 1_PFLU3421 and 1_PFLU3420 and 1_PFLU3422) or (1_PFLU1000 and 1_PFLU1001 and 1_PFLU1002 and 1_PFLU1003)

25. histidine/lysine ABC transport (MTRXN_69), EC 3.6.3.21
   ATP [cytoplasm] + L-lysine [extracellular] => ADP [cytoplasm] + L-lysine [cytoplasm] + phosphate [cytoplasm]
   Genes: 1_PFLU4761 and 1_PFLU4763 and 1_PFLU4764 and 1_PFLU4765

26. MetI; methionine (L and D) transporter (ENZRXN3EM_4716)
   ATP [cytoplasm] + L-methionine [extracellular] => ADP [cytoplasm] + L-methionine [cytoplasm] + phosphate [cytoplasm]
   Genes: 1_PFLU0239 and 1_PFLU0238 and 1_PFLU0237

27. glycine betaine/L-proline ABC transporter, substrate-binding periplasmic protein__putative glycine betaine/L-proline ABC transporter, substrate-binding periplasmic protein__ENZRXN3EM-4697__putative glycine betaine/L-proline-binding protein ABC transporter component (ENZRXN3EM_179__ENZRXN3EM_329__ENZRXN3EM_4697__MTRXN_24)
   ATP [cytoplasm] + L-proline [extracellular] => ADP [cytoplasm] + L-proline [cytoplasm] + phosphate [cytoplasm]
   Genes: (1_PFLU2592) or (1_PFLU2935) or (1_PFLU5680 and 1_PFLU5681 and 1_PFLU5682) or (1_PFLU4652)

28. Branched-chain LivI / Bra ABC transporter system (MTRXN_35)
   ATP [cytoplasm] + L-threonine [extracellular] => ADP [cytoplasm] + L-threonine [cytoplasm] + phosphate [cytoplasm]
   Genes: 1_PFLU1346 and 1_PFLU1342 and 1_PFLU1343 and 1_PFLU1344 and 1_PFLU1345

29. Branched-chain LivI / Bra ABC transporter system__high-affinity branched-chain amino acid transport system__high-affinity branched-chain amino acid transport system__putative branched-chain amino acid ABC transport system__High-affinity branched-chain amino acid ABC transporter__Aap; general amino acid ABC transporter (MTRXN_7__ENZRXN3EM_4712__ENZRXN3EM_4713__MTRXN_21__MTRXN_19__MTRXN_68)
   ATP [cytoplasm] + L-valine [extracellular] => ADP [cytoplasm] + L-valine [cytoplasm] + phosphate [cytoplasm]
   Genes: (1_PFLU1346 and 1_PFLU1342 and 1_PFLU1343 and 1_PFLU1344 and 1_PFLU1345) or (1_PFLU0588 and 1_PFLU0584 and 1_PFLU0585 and 1_PFLU0586 and 1_PFLU0587) or (1_PFLU0554 and 1_PFLU0553 and 1_PFLU0551 and 1_PFLU0552 and 1_PFLU0555 and 1_PFLU0556) or (1_PFLU3855 and 1_PFLU3853 and 1_PFLU3852 and 1_PFLU3854 and 1_PFLU3856) or (1_PFLU3423 and 1_PFLU3421 and 1_PFLU3420 and 1_PFLU3422) or (1_PFLU1000 and 1_PFLU1001 and 1_PFLU1002 and 1_PFLU1003)

30. Phosphate ABC transporter__phosphate ABC transport system (ENZRXN3EM_4691__ENZRXN3EM_536), EC 3.6.3.27
   ATP [cytoplasm] + phosphate [extracellular] => ADP [cytoplasm] + 2 phosphate [cytoplasm]
   Genes: (1_PFLU6044 and 1_PFLU6048 and 1_PFLU6045 and 1_PFLU6046 and 1_PFLU6047 and 1_PFLU6049) or (1_PFLU3315 and 1_PFLU3316 and 1_PFLU3317 and 1_PFLU3318)

31. Taurine ABC transporter (ENZRXN3EM_4727)
   ATP [cytoplasm] + taurine [extracellular] => ADP [cytoplasm] + phosphate [cytoplasm] + taurine [cytoplasm]
   Genes: 1_PFLU0255 and 1_PFLU0254 and 1_PFLU0253

32. sulfate/thiosulfate ABC transport system__sulfate ABC transport system (ENZRXN3EM_1667__MTRXN_8), EC 3.6.3.25
   ATP [cytoplasm] + thiosulfate [extracellular] => ADP [cytoplasm] + phosphate [cytoplasm] + thiosulfate [cytoplasm]
   Genes: (1_PFLU0190 and 1_PFLU0187 and 1_PFLU0188 and 1_PFLU0189) or (1_PFLU1796 and 1_PFLU1797 and 1_PFLU1798)

33. Zn2+ ABC transporter (ENZRXN3EM_4728)
   ATP [cytoplasm] + Zn2+ [extracellular] => ADP [cytoplasm] + phosphate [cytoplasm] + Zn2+ [cytoplasm]
   Genes: 1_PFLU0076 and 1_PFLU0073 and 1_PFLU0074

34. D-glucose transport via ABC system (MTRXN_42)
   ATP [cytoplasm] + beta-D-glucose [extracellular] => ADP [cytoplasm] + beta-D-glucose [cytoplasm] + phosphate [cytoplasm]
   Genes: 1_PFLU4842 and 1_PFLU4843 and 1_PFLU4844 and 1_PFLU4845 and 1_PFLU4846

35. putative calcium/proton antiporter membrane protein (ENZRXN3EM_108)
   Ca2+ [cytoplasm] => Ca2+ [extracellular]
   Genes: 1_PFLU0668

36. putative chloride transport-related membrane protein__putative chloride transport channel, membrane protein (ENZRXN3EM_148__ENZRXN3EM_173)
   chloride [extracellular] => chloride [cytoplasm]
   Genes: (1_PFLU1908) or (1_PFLU2490)

37. putative choline/betaine transport-related membrane protein__BetT; choline transport via proton symport (periplasm) (ENZRXN3EM_1664__MTRXN_39)
   choline [extracellular] => choline [cytoplasm]
   Genes: (1_PFLU0249) or (1_PFLU5683)

38. DctA; citrate and C4-dicarboxylic acids transport protein (DAACS family)__DctA2; citrate and C4-dicarboxylic acids transport protein (DAACS family)__citrate-proton symporter__putative citrate transporter (ENZRXN3EM_1405__MTRXN_56__ENZRXN3EM_134__ENZRXN3EM_439)
   citrate [extracellular] => citrate [cytoplasm]
   Genes: (1_PFLU4717) or (1_PFLU3500) or (1_PFLU1489) or (1_PFLU3061 and 1_PFLU3062)

39. CO2 diffusion (MTRXN_40)
   CO2 [extracellular] <=> CO2 [cytoplasm]

40. Cobalamin ABC tranporter (MTRXN_23)
   ATP [cytoplasm] + coenzyme B12 [extracellular] => ADP [cytoplasm] + coenzyme B12 [cytoplasm] + phosphate [cytoplasm]
   Genes: 1_PFLU4219 and 1_PFLU4220 and 1_PFLU4221

41. CodB; cytosine permease (ENZRXN3EM_159)
   cytosine [extracellular] => cytosine [cytoplasm]
   Genes: 1_PFLU2111

42. D-serine/D-alanine/glycine transporter__putative D-serine/D-alanine/glycine transporter (ENZRXN3EM_152__ENZRXN3EM_541)
   D-alanine [extracellular] => D-alanine [cytoplasm]
   Genes: (1_PFLU2013) or (1_PFLU3375)

43. glycolate/lactate permease (MTRXN_44)
   D-lactate [extracellular] => D-lactate [cytoplasm]
   Genes: 1_PFLU5278

44. citrate and C4-dicarboxylic acids transport protein (DAACS family)__DctA2; citrate and C4-dicarboxylic acids transport protein (DAACS family) (MTRXN_46__MTRXN_54)
   D-malate [extracellular] => D-malate [cytoplasm]
   Genes: (1_PFLU4717) or (1_PFLU3500)

45. D-ribose ABC transporter__putative ribose transport system__Ribose ABC transporter; RbsABC__putative ribose ABC transporter (ENZRXN3EM_4718__ENZRXN3EM_1012__ENZRXN3EM_731__MTRXN_22)
   ATP [cytoplasm] + D-ribose [extracellular] => ADP [cytoplasm] + D-ribose [cytoplasm] + phosphate [cytoplasm]
   Genes: (1_PFLU3119 and 1_PFLU3118 and 1_PFLU3117) or (1_PFLU4158 and 1_PFLU4159 and 1_PFLU4160) or (1_PFLU3728 and 1_PFLU3727 and 1_PFLU3726) or (1_PFLU3994 and 1_PFLU3995 and 1_PFLU3996)

46. putative ribokinase (ENZRXN3EM_1339), EC 2.7.1.15
   ATP + D-ribose => ADP + D-ribose-5-phosphate  (cytoplasm)
   Genes: 1_PFLU4156

47. putative ribose transport system permease protein (ENZRXN3EM_707)
   D-ribose [extracellular] => D-ribose [cytoplasm]
   Genes: 1_PFLU3726

48. D-serine/D-alanine/glycine transporter__putative D-serine/D-alanine/glycine transporter (ENZRXN3EM_154__ENZRXN3EM_542)
   D-serine [extracellular] => D-serine [cytoplasm]
   Genes: (1_PFLU2013) or (1_PFLU3375)

49. XylFGH D-xylose ABC transporter (MTRXN_12)
   ATP [cytoplasm] + D-xylose [extracellular] => ADP [cytoplasm] + D-xylose [cytoplasm] + phosphate [cytoplasm]
   Genes: 1_PFLU2298 and 1_PFLU2299 and 1_PFLU2300

50. SSuABC; alkanesulfonate ABC transport (MTRXN_81)
   ATP [cytoplasm] + ethanesulfonate [extracellular] => ADP [cytoplasm] + ethanesulfonate [cytoplasm] + phosphate [cytoplasm]
   Genes: 1_PFLU5854 and 1_PFLU5855 and 1_PFLU5857

51. DctA; citrate and C4-dicarboxylic acids transport protein (DAACS family)__DctA2; citrate and C4-dicarboxylic acids transport protein (DAACS family) (MTRXN_52__MTRXN_53)
   fumarate [extracellular] => fumarate [cytoplasm]
   Genes: (1_PFLU4717) or (1_PFLU3500)

52. GntP; gluconate permease__putative gluconate permease__putative putative gluconate permease__putative gluconate transport-related membrane protein (MTRXN_13__ENZRXN3EM_1499__ENZRXN3EM_1506__ENZRXN3EM_1638)
   gluconate [extracellular] => gluconate [cytoplasm]
   Genes: (1_PFLU2355) or (1_PFLU4810) or (1_PFLU5180) or (1_PFLU0695)

53. glycerol uptake facilitator protein (MTRXN_43)
   glyceraldehyde [extracellular] => glyceraldehyde [cytoplasm]
   Genes: 1_PFLU1143

54. glycerol uptake facilitator protein (ENZRXN3EM_1522)
   glycerol [extracellular] => glycerol [cytoplasm]
   Genes: 1_PFLU1143

55. putative glycine betaine/L-proline-binding protein ABC transporter component__glycine betaine/L-proline ABC transporter, substrate-binding periplasmic protein__putative glycine betaine/L-proline ABC transporter, substrate-binding periplasmic protein__ENZRXN3EM-4698 (ENZRXN3EM_1338__ENZRXN3EM_181__ENZRXN3EM_334__ENZRXN3EM_4698)
   ATP [cytoplasm] + glycine betaine [extracellular] => ADP [cytoplasm] + glycine betaine [cytoplasm] + phosphate [cytoplasm]
   Genes: (1_PFLU4652) or (1_PFLU2592) or (1_PFLU2935) or (1_PFLU5680 and 1_PFLU5681 and 1_PFLU5682)

56. putative choline/betaine transport-related membrane protein__putative proline/betaine transporter__proline/betaine transporter (ENZRXN3EM_1662__ENZRXN3EM_544__ENZRXN3EM_549)
   glycine betaine [extracellular] => glycine betaine [cytoplasm]
   Genes: (1_PFLU0249) or (1_PFLU3383) or (1_PFLU3438)

57. Aap; general amino acid ABC transporter (MTRXN_57)
   ATP [cytoplasm] + glycine [extracellular] => ADP [cytoplasm] + glycine [cytoplasm] + phosphate [cytoplasm]
   Genes: 1_PFLU1000 and 1_PFLU1001 and 1_PFLU1002 and 1_PFLU1003

58. D-serine/D-alanine/glycine transporter__putative D-serine/D-alanine/glycine transporter (ENZRXN3EM_150__ENZRXN3EM_540)
   glycine [extracellular] => glycine [cytoplasm]
   Genes: (1_PFLU2013) or (1_PFLU3375)

59. glycolate permease (ENZRXN3EM_1513)
   glycolate [extracellular] => glycolate [cytoplasm]
   Genes: 1_PFLU5278

60. NhaA; sodium / proton antiporter (MTRXN_71)
   <=>
   Genes: 1_PFLU1332

61. hydrogen transport diffusion (MTRXN_58)
   H2 [extracellular] => H2 [cytoplasm]

62. H2O transport via diffusion (periplasm) (MTRXN_59)
   =>

63. bicarbonate transport (Na/HCO3 cotransport) (MTRXN_37)
   HCO3- [extracellular] => HCO3- [cytoplasm]

64. cytochrome C biogenesis, heme exporter protein B (ENZRXN3EM_139)
   heme [cytoplasm] => heme [extracellular]
   Genes: 1_PFLU1759

65. putative mercury uptake protein (ENZRXN3EM_4689)
   Hg0 [extracellular] => Hg0 [cytoplasm]
   Genes: 1_MERC

66. putative amino acid exporter (homoserine, HSL) (ENZRXN3EM_681)
   homoserine [cytoplasm] <=> homoserine [extracellular]
   Genes: 1_PFLU3651

67. citrate-proton symporter (MTRXN_60)
   isocitrate [extracellular] <=> isocitrate [cytoplasm]
   Genes: 1_PFLU1489

68. potassium-transporting ATPase (ENZRXN3EM_754), EC 3.6.3.12
   ATP => ADP + phosphate  (cytoplasm)
   Genes: 1_PFLU1678 and 1_PFLU1677 and 1_PFLU1676

69. low affinity potassium transport system protein__putative potassium efflux system protein__putative potassium-efflux system, membrane protein__trk system potassium uptake protein trkA__putative pH adaptation potassium efflux protein (ENZRXN3EM_1520__ENZRXN3EM_1655__ENZRXN3EM_170__ENZRXN3EM_4687__ENZRXN3EM_741)
   =>
   Genes: (1_PFLU1204) or (1_PFLU0445) or (1_PFLU2448) or (1_PFLU0015) or (1_PFLU3865 and 1_PFLU3866 and 1_PFLU3867 and 1_PFLU3868)

70. putative amino acid transport-related membrane protein (ENZRXN3EM_1547)
   L-alanine [extracellular] => L-alanine [cytoplasm]
   Genes: 1_PFLU6058

71. AraFGH; L-arabinose ABC transporter (MTRXN_84)
   ATP [cytoplasm] + L-arabinose [extracellular] => ADP [cytoplasm] + L-arabinose [cytoplasm] + phosphate [cytoplasm]
   Genes: 1_PFLU4682 and 1_PFLU4683 and 1_PFLU4684

72. Aap; general amino acid ABC transporter__ENZRXN3EM-4723 (MTRXN_61__ENZRXN3EM_4723)
   ATP [cytoplasm] + L-aspartate [extracellular] => ADP [cytoplasm] + L-aspartate [cytoplasm] + phosphate [cytoplasm]
   Genes: (1_PFLU1000 and 1_PFLU1001 and 1_PFLU1002 and 1_PFLU1003) or (1_PFLU1139 and 1_PFLU1136 and 1_PFLU1137 and 1_PFLU1138)

73. GltP; proton glutamate/aspartate symport protein__Aspartate transport via proton symport (2 H) (periplasm); DctA (MTRXN_62__MTRXN_38)
   L-aspartate [extracellular] => L-aspartate [cytoplasm]
   Genes: (1_PFLU0093) or (1_PFLU4717)

74. putative proton glutamate symport protein__proton glutamate symport protein (ENZRXN3EM_1029__ENZRXN3EM_1671)
   L-glutamate [extracellular] => L-glutamate [cytoplasm]
   Genes: (1_PFLU4294) or (1_PFLU0093)

75. glutamine high-affinity transport system (ENZRXN3EM_184)
   L-glutamine [extracellular] => L-glutamine [cytoplasm]
   Genes: 1_PFLU2617 and 1_PFLU2618 and 1_PFLU2619 and 1_PFLU2620

76. High-affinity branched-chain amino acid transporter__branched-chain amino acid transport system II carrier protein (MTRXN_18__MTRXN_9)
   L-isoleucine [extracellular] => L-isoleucine [cytoplasm]
   Genes: (1_PFLU2943) or (1_PFLU1825)

77. glycolate/lactate permease (MTRXN_45)
   L-lactate [extracellular] => L-lactate [cytoplasm]
   Genes: 1_PFLU5278

78. High-affinity branched-chain amino acid transporter__branched-chain amino acid transport system II carrier protein (ENZRXN3EM_147__ENZRXN3EM_336)
   L-leucine [extracellular] => L-leucine [cytoplasm]
   Genes: (1_PFLU2943) or (1_PFLU1825)

79. aromatic amino acid transport protein__aromatic amino acid transport; AroP2 (MTRXN_27__MTRXN_31)
   L-phenylalanine [extracellular] => L-phenylalanine [cytoplasm]
   Genes: (1_PFLU4870) or (1_PFLU5197)

80. putative amino acid transport-related, membrane protein__proline permease__putative proline/betaine transporter__proline/betaine transporter (ENZRXN3EM_135__ENZRXN3EM_1704__ENZRXN3EM_546__ENZRXN3EM_550)
   L-proline [extracellular] => L-proline [cytoplasm]
   Genes: (1_PFLU1674) or (1_PFLU1103) or (1_PFLU3383) or (1_PFLU3438)

81. serine transporter__serine transporter (ENZRXN3EM_1626__ENZRXN3EM_551)
   L-serine [extracellular] => L-serine [cytoplasm]
   Genes: (1_PFLU1034) or (1_PFLU3490)

82. aromatic amino acid transport protein__aromatic amino acid transport; AroP2 (MTRXN_26__MTRXN_30)
   L-tryptophan [extracellular] => L-tryptophan [cytoplasm]
   Genes: (1_PFLU4870) or (1_PFLU5197)

83. aromatic amino acid transport protein__aromatic amino acid transport; AroP2 (ENZRXN3EM_1500__ENZRXN3EM_1510)
   L-tyrosine [extracellular] => L-tyrosine [cytoplasm]
   Genes: (1_PFLU4870) or (1_PFLU5197)

84. branched-chain amino acid transport system II carrier protein__High-affinity branched-chain amino acid transporter (MTRXN_10__MTRXN_16)
   L-valine [extracellular] => L-valine [cytoplasm]
   Genes: (1_PFLU1825) or (1_PFLU2943)

85. citrate and C4-dicarboxylic acids transport protein (DAACS family)__DctA2; citrate and C4-dicarboxylic acids transport protein (DAACS family) (MTRXN_47__MTRXN_55)
   malate [extracellular] => malate [cytoplasm]
   Genes: (1_PFLU4717) or (1_PFLU3500)

86. Malate ABC transporter (MTRXN_11)
   ATP [cytoplasm] + malate [extracellular] => ADP [cytoplasm] + malate [cytoplasm] + phosphate [cytoplasm]
   Genes: 1_PFLU1868 and 1_PFLU1869 and 1_PFLU1871 and 1_PFLU1873

87. putative malonate transporter (ENZRXN3EM_1529)
   malonate [extracellular] => malonate [cytoplasm]
   Genes: 1_PFLU5735 and 1_PFLU5736

88. Maltose ABC transporter (MTRXN_25)
   ATP [cytoplasm] + maltose [extracellular] => ADP [cytoplasm] + maltose [cytoplasm] + phosphate [cytoplasm]
   Genes: 1_PFLU4842 and 1_PFLU4843 and 1_PFLU4844 and 1_PFLU4845 and 1_PFLU4846

89. Mannitol ABC transporter (MTRXN_14)
   ATP [cytoplasm] + mannitol [extracellular] => ADP [cytoplasm] + mannitol [cytoplasm] + phosphate [cytoplasm]
   Genes: 1_PFLU2742 and 1_PFLU2743 and 1_PFLU2744 and 1_PFLU2745

90. Mannitol/mannose ABC transporter (MTRXN_48)
   ATP [cytoplasm] + mannose [extracellular] => ADP [cytoplasm] + mannose [cytoplasm] + phosphate [cytoplasm]
   Genes: 1_PFLU2742 and 1_PFLU2743 and 1_PFLU2744 and 1_PFLU2745

91. SSuABC; alkanesulfonate ABC transport (MTRXN_80)
   ATP [cytoplasm] + methanesulfonate [extracellular] => ADP [cytoplasm] + methanesulfonate [cytoplasm] + phosphate [cytoplasm]
   Genes: 1_PFLU5854 and 1_PFLU5855 and 1_PFLU5857

92. Mg(2+) transport ATPase protein B__magnesium transporting ATPase (ENZRXN3EM_356__ENZRXN3EM_703), EC 3.6.3.2
   ATP [cytoplasm] + Mg2+ [extracellular] => ADP [cytoplasm] + Mg2+ [cytoplasm] + phosphate [cytoplasm]
   Genes: (1_PFLU2957) or (1_PFLU2178 and 1_PFLU2179)

93. Mg(2+)/citrate complex transporter__putative Mg(2+) transporter (ENZRXN3EM_1039__ENZRXN3EM_286)
   citrate [extracellular] + Mg2+ [extracellular] => citrate [cytoplasm] + Mg2+ [cytoplasm]
   Genes: (1_PFLU4350) or (1_PFLU2759)

94. MgtE; magnesium transporter (MTRXN_70)
   Mg2+ [extracellular] => Mg2+ [cytoplasm]
   Genes: 1_PFLU4745

95. MntH; manganese transporter (MTRXN_72)
   Mn2+ [extracellular] => Mn2+ [cytoplasm]
   Genes: 1_PFLU2457

96. molybdenum ABC transport (ENZRXN3EM_408)
   ATP [cytoplasm] + Mo2+ [extracellular] => ADP [cytoplasm] + Mo2+ [cytoplasm] + phosphate [cytoplasm]
   Genes: 1_PFLU2969 and 1_PFLU2970 and 1_PFLU2971

97. sodium/proline symporter (proline permease) (ENZRXN3EM_1654)
   L-proline [extracellular] => L-proline [cytoplasm]
   Genes: 1_PFLU0452

98. putative nicotinamide mononucleotide transporter (ENZRXN3EM_293)
   nicotinamide mononucleotide [extracellular] <=> nicotinamide mononucleotide [cytoplasm]
   Genes: 1_PFLU2807

99. putative nitrate/nitrite transporter (MTRXN_73)
   nitrite [extracellular] => nitrite [cytoplasm]
   Genes: 1_PFLU4609 and 1_PFLU4607

100. putative nitrate/nitrite transporter (ENZRXN3EM_1168)
   NO3- [extracellular] => NO3- [cytoplasm]
   Genes: 1_PFLU4609 and 1_PFLU4607

101. O2 transport in via diffusion (MTRXN_74)
   O2 [extracellular] => O2 [cytoplasm]

102. putative oligopeptide transport protein (ABC superfamily, membrane) (ENZRXN3EM_196)
   ATP [cytoplasm] + oligopeptide [extracellular] => ADP [cytoplasm] + oligopeptide [cytoplasm] + phosphate [cytoplasm]
   Genes: 1_PFLU2637

103. SSuABC; alkanesulfonate ABC transport (MTRXN_83)
   ATP [cytoplasm] + pentanesulfonate [extracellular] => ADP [cytoplasm] + pentanesulfonate [cytoplasm] + phosphate [cytoplasm]
   Genes: 1_PFLU5854 and 1_PFLU5855 and 1_PFLU5857

104. ATP synthase (F0F1) (ENZRXN3EM_178), EC 3.6.3.14
   ADP [cytoplasm] + 4 H+ involved in electron transport and ATP generation [extracellular] + phosphate [cytoplasm] <=> ATP [cytoplasm] + 4 H+ involved in electron transport and ATP generation [cytoplasm]
   Genes: 1_PFLU6124 and 1_PFLU6123 and 1_PFLU6122 and 1_PFLU6121 and 1_PFLU6120 and 1_PFLU6119 and 1_PFLU6118 and 1_PFLU6117 and 1_PFLU6125

105. putative phosphate transporter__low-affinity inorganic phosphate transport membrane protein (ENZRXN3EM_1498__ENZRXN3EM_1512)
   phosphate [extracellular] => phosphate [cytoplasm]
   Genes: (1_PFLU4794) or (1_PFLU1359)

106. phosphonate ABC transporter (ENZRXN3EM_19), EC 3.6.3.28
   ATP [cytoplasm] + phosphonate [extracellular] => ADP [cytoplasm] + phosphate [cytoplasm] + phosphonate [cytoplasm]
   Genes: 1_PFLU1779 and 1_PFLU1778 and 1_PFLU1777 and 1_PFLU1785 and 1_PFLU1786

107. 4-hydroxybenzoate transporter__P-hydroxybenzoate transpoter (ENZRXN3EM_1511__MTRXN_5)
   p-hydroxybenzoate [extracellular] => p-hydroxybenzoate [cytoplasm]
   Genes: (1_PFLU1362) or (1_PFLU1028)

108. Polyamine ABC transporter__putrescine ABC transporter, substrate-binding protein__Putrescine ABC transport system, PotFGHI (MTRXN_33__ENZRXN3EM_176__ENZRXN3EM_4696)
   ATP [cytoplasm] + putrescine [extracellular] => ADP [cytoplasm] + phosphate [cytoplasm] + putrescine [cytoplasm]
   Genes: (1_PFLU5565 and 1_PFLU5566 and 1_PFLU5567 and 1_PFLU5568) or (1_PFLU2564) or (1_PFLU5845 and 1_PFLU5844 and 1_PFLU5841 and 1_PFLU5842 and 1_PFLU5843)

109. GlpT; glycerol-3-phosphate : phosphate antiporter (ENZRXN3EM_1536)
   phosphate [cytoplasm] + sn-glycerol-3-phosphate [extracellular] => phosphate [extracellular] + sn-glycerol-3-phosphate [cytoplasm]
   Genes: 1_PFLU5893

110. Polyamine ABC transporter (MTRXN_32)
   ATP [cytoplasm] + spermidine [extracellular] => ADP [cytoplasm] + phosphate [cytoplasm] + spermidine [cytoplasm]
   Genes: 1_PFLU5565 and 1_PFLU5566 and 1_PFLU5567 and 1_PFLU5568

111. putative putative integral membrane sulphate transporter__Sulfate permease (ENZRXN3EM_1508__MTRXN_29)
   sulfate [extracellular] => sulfate [cytoplasm]
   Genes: (1_PFLU5182) or (1_PFLU5163)

112. putative Sodium:sulfate symporter (ENZRXN3EM_826)
   sulfate [extracellular] => sulfate [cytoplasm]
   Genes: 1_PFLU3956 and 1_PFLU3957 and 1_PFLU3958 and 1_PFLU3959

113. sulfate ABC transport system__sulfate/thiosulfate ABC transport system (ENZRXN3EM_142__ENZRXN3EM_27), EC 3.6.3.25
   ATP [cytoplasm] + sulfate [extracellular] => ADP [cytoplasm] + phosphate [cytoplasm] + sulfate [cytoplasm]
   Genes: (1_PFLU1796 and 1_PFLU1797 and 1_PFLU1798) or (1_PFLU0190 and 1_PFLU0187 and 1_PFLU0188 and 1_PFLU0189)

114. Xanthine/uracil permeases family protein__uracil permease (ENZRXN3EM_1049__ENZRXN3EM_1630)
   uracil [extracellular] => uracil [cytoplasm]
   Genes: (1_PFLU4355) or (1_PFLU0898)

115. Xanthine/uracil permeases family protein__putative purine transport-related permease (ENZRXN3EM_1051__ENZRXN3EM_1641)
   xanthine [extracellular] => xanthine [cytoplasm]
   Genes: (1_PFLU4355) or (1_PFLU0673)

116. zinc transport protein (ENZRXN3EM_1170)
   Zn2+ [extracellular] => Zn2+ [cytoplasm]
   Genes: 1_PFLU4616

117. Glucose PTS, glucose-specific IIBC component (MTRXN_28)
   a protein-Ntau-phospho-L-histidine [cytoplasm] + beta-D-glucose [extracellular] => a protein-histidine [cytoplasm] + beta-D-glucose-6-phosphate [cytoplasm]
   Genes: 1_PFLU5028

118. phosphoenolpyruvate-protein phosphotransferase (ENZRXN3EM_234), EC 2.7.3.9
   a protein-histidine + phosphoenolpyruvate <=> a protein-Ntau-phospho-L-histidine + pyruvate  (cytoplasm)
   Genes: 1_PFLU5819

119. Fructose PTS, fructose-specific IIBC component (ENZRXN3EM_1578), EC 2.7.1.69
   a protein-Ntau-phospho-L-histidine [cytoplasm] + D-fructose [extracellular] => a protein-histidine [cytoplasm] + fructose-1-phosphate [cytoplasm]
   Genes: 1_PFLU0806 and 1_PFLU0804

120. Transport of trehalose (ENZRXN3EM_3828)
   a protein-Ntau-phospho-L-histidine [cytoplasm] + trehalose [extracellular] => a protein-histidine [cytoplasm] + trehalose 6-phosphate [cytoplasm]
   Genes: 1_PFLU5040

121. Heme ABC transporter (ENZRXN3EM_4700)
   ATP [cytoplasm] + protoheme IX [extracellular] => ADP [cytoplasm] + phosphate [cytoplasm] + protoheme IX [cytoplasm]
   Genes: 1_PFLU5228 and 1_PFLU5227 and 1_PFLU5229

122. cytochrome C biogenesis ATP-binding export protein (ENZRXN3EM_748), EC 3.6.3.41
   ATP [cytoplasm] + protoheme IX [cytoplasm] => ADP [cytoplasm] + phosphate [cytoplasm] + protoheme IX [extracellular]
   Genes: 1_PFLU1758

123. Czc complex; cobalt transport out via antiport (MTRXN_41)
   Co2+ [cytoplasm] => Co2+ [extracellular]
   Genes: 1_PFLU0696 and 1_PFLU0697 and 1_PFLU0698 and 1_PFLU0699

124. MgtE; cobalt transport in via permease (no H+) (MTRXN_85)
   Co2+ [extracellular] => Co2+ [cytoplasm]
   Genes: 1_PFLU4745

125. Succinate efflux; DctA (MTRXN_77)
   succinate [cytoplasm] => succinate [extracellular]
   Genes: 1_PFLU4717

126. DctA; citrate and C4-dicarboxylic acids transport protein (DAACS family)__DctA2; citrate and C4-dicarboxylic acids transport protein (DAACS family) (MTRXN_75__MTRXN_76)
   succinate [extracellular] => succinate [cytoplasm]
   Genes: (1_PFLU4717) or (1_PFLU3500)

Genes: 1_PFLU2713, 1_PFLU5854, 1_PFLU5855, 1_PFLU5857, 1_PFLU3303, 1_PFLU4337, 1_PFLU0315, 1_PFLU2264, 1_PFLU5028, 1_PFLU0806, 1_PFLU0804, 1_PFLU5040, 1_PFLU4717, 1_PFLU3500, 1_PFLU1368, 1_PFLU4955, 1_PFLU1747, 1_PFLU5952, 1_PFLU2327, 1_PFLU4088, 1_PFLU4089, 1_PFLU4090, 1_PFLU4091, 1_PFLU0812, 1_PFLU0813, 1_PFLU0814, 1_PFLU0815, 1_PFLU5683, 1_PFLU0246, 1_PFLU0245, 1_PFLU0244, 1_PFLU0068, 1_PFLU0069, 1_PFLU0070, 1_PFLU0239, 1_PFLU0238, 1_PFLU0237, 1_PFLU0527, 1_PFLU0528, 1_PFLU0590, 1_PFLU0591, 1_PFLU0592, 1_PFLU1346, 1_PFLU1342, 1_PFLU1343, 1_PFLU1344, 1_PFLU1345, 1_PFLU4684, 1_PFLU4682, 1_PFLU4683, 1_PFLU1307, 1_PFLU1308, 1_PFLU0229, 1_PFLU0227, 1_PFLU0228, 1_PFLU0230, 1_PFLU1139, 1_PFLU1136, 1_PFLU1137, 1_PFLU1138, 1_PFLU1000, 1_PFLU1001, 1_PFLU1002, 1_PFLU1003, 1_PFLU3584, 1_PFLU3582, 1_PFLU3583, 1_PFLU4761, 1_PFLU4763, 1_PFLU4764, 1_PFLU4765, 1_PFLU5633, 1_PFLU5634, 1_PFLU5635, 1_PFLU5636, 1_PFLU0363, 1_PFLU0362, 1_PFLU0364, 1_PFLU0365, 1_PFLU0368, 1_PFLU0314, 1_PFLU0313, 1_PFLU0311, 1_PFLU0312, 1_PFLU0588, 1_PFLU0584, 1_PFLU0585, 1_PFLU0586, 1_PFLU0587, 1_PFLU0554, 1_PFLU0553, 1_PFLU0551, 1_PFLU0552, 1_PFLU0555, 1_PFLU0556, 1_PFLU3855, 1_PFLU3853, 1_PFLU3852, 1_PFLU3854, 1_PFLU3856, 1_PFLU3423, 1_PFLU3421, 1_PFLU3420, 1_PFLU3422, 1_PFLU2592, 1_PFLU2935, 1_PFLU5680, 1_PFLU5681, 1_PFLU5682, 1_PFLU4652, 1_PFLU6044, 1_PFLU6048, 1_PFLU6045, 1_PFLU6046, 1_PFLU6047, 1_PFLU6049, 1_PFLU3315, 1_PFLU3316, 1_PFLU3317, 1_PFLU3318, 1_PFLU5228, 1_PFLU5227, 1_PFLU5229, 1_PFLU0255, 1_PFLU0254, 1_PFLU0253, 1_PFLU0190, 1_PFLU0187, 1_PFLU0188, 1_PFLU0189, 1_PFLU1796, 1_PFLU1797, 1_PFLU1798, 1_PFLU0076, 1_PFLU0073, 1_PFLU0074, 1_PFLU4842, 1_PFLU4843, 1_PFLU4844, 1_PFLU4845, 1_PFLU4846, 1_PFLU0668, 1_PFLU1908, 1_PFLU2490, 1_PFLU0249, 1_PFLU1489, 1_PFLU3061, 1_PFLU3062, 1_PFLU0696, 1_PFLU0697, 1_PFLU0698, 1_PFLU0699, 1_PFLU4745, 1_PFLU4219, 1_PFLU4220, 1_PFLU4221, 1_PFLU2111, 1_PFLU2013, 1_PFLU3375, 1_PFLU5278, 1_PFLU4156, 1_PFLU3119, 1_PFLU3118, 1_PFLU3117, 1_PFLU4158, 1_PFLU4159, 1_PFLU4160, 1_PFLU3728, 1_PFLU3727, 1_PFLU3726, 1_PFLU3994, 1_PFLU3995, 1_PFLU3996, 1_PFLU2298, 1_PFLU2299, 1_PFLU2300, 1_PFLU2355, 1_PFLU4810, 1_PFLU5180, 1_PFLU0695, 1_PFLU1143, 1_PFLU3383, 1_PFLU3438, 1_PFLU1332, 1_PFLU1759, 1_MERC, 1_PFLU3651, 1_PFLU1678, 1_PFLU1677, 1_PFLU1676, 1_PFLU1204, 1_PFLU0445, 1_PFLU2448, 1_PFLU0015, 1_PFLU3865, 1_PFLU3866, 1_PFLU3867, 1_PFLU3868, 1_PFLU6058, 1_PFLU4890, 1_PFLU0093, 1_PFLU4294, 1_PFLU2617, 1_PFLU2618, 1_PFLU2619, 1_PFLU2620, 1_PFLU2943, 1_PFLU1825, 1_PFLU4870, 1_PFLU5197, 1_PFLU1674, 1_PFLU1103, 1_PFLU1034, 1_PFLU3490, 1_PFLU1868, 1_PFLU1869, 1_PFLU1871, 1_PFLU1873, 1_PFLU5735, 1_PFLU5736, 1_PFLU2742, 1_PFLU2743, 1_PFLU2744, 1_PFLU2745, 1_PFLU2957, 1_PFLU2178, 1_PFLU2179, 1_PFLU4350, 1_PFLU2759, 1_PFLU2457, 1_PFLU2969, 1_PFLU2970, 1_PFLU2971, 1_PFLU0452, 1_PFLU2807, 1_PFLU4609, 1_PFLU4607, 1_PFLU2637, 1_PFLU6124, 1_PFLU6123, 1_PFLU6122, 1_PFLU6121, 1_PFLU6120, 1_PFLU6119, 1_PFLU6118, 1_PFLU6117, 1_PFLU6125, 1_PFLU4794, 1_PFLU1359, 1_PFLU5819, 1_PFLU1779, 1_PFLU1778, 1_PFLU1777, 1_PFLU1785, 1_PFLU1786, 1_PFLU1362, 1_PFLU1028, 1_PFLU1758, 1_PFLU5565, 1_PFLU5566, 1_PFLU5567, 1_PFLU5568, 1_PFLU2564, 1_PFLU5845, 1_PFLU5844, 1_PFLU5841, 1_PFLU5842, 1_PFLU5843, 1_PFLU5893, 1_PFLU5182, 1_PFLU5163, 1_PFLU3956, 1_PFLU3957, 1_PFLU3958, 1_PFLU3959, 1_PFLU4355, 1_PFLU0898, 1_PFLU0673, 1_PFLU4616